One subsystem of Path2Models BMID000000142125, a genome-scale metabolic model of Blattabacterium sp. (Panesthia angustipennis spadica) str. BPAA: 11 reactions and 14 genes.
The model assigns no subsystems; reactions are grouped by the KEGG pathway of their KEGG reaction, so a group may be only a fragment of its pathway. Arrows are two-way because the pipeline did not curate directions.

1. D-fructose-1,6-bisphosphate D-glyceraldehyde-3-phosphate-lyase (glycerone-phosphate-forming), EC 4.1.2.13
   D-fructofuranose 1,6-bisphosphate(4-) ⇌ D-glyceraldehyde 3-phosphate + glycerone phosphate  (intracellular)
   Genes: BPAA_167
   KEGG R01068, R01070

2. D-Fructose-1,6-bisphosphate 1-phosphohydrolase, EC 3.1.3.11
   H2O + D-fructofuranose 1,6-bisphosphate(4-) ⇌ beta-D-fructofuranose 6-phosphate(2-) + phosphate  (intracellular)
   Genes: BPAA_128
   KEGG R00762, R04780

3. ATP:D-fructose-6-phosphate 1-phosphotransferase, EC 2.7.1.11
   H(+) + D-fructofuranose 1,6-bisphosphate(4-) + ADP ⇌ ATP + beta-D-fructofuranose 6-phosphate(2-)  (intracellular)
   Genes: BPAA_128
   KEGG R00756, R04779

4. (S)-malate:NAD+ oxidoreductase, EC 1.1.1.299, 1.1.1.37, 1.1.1.38
   H(+) + NADH(2-) + oxaloacetate ⇌ NAD(+) + (S)-malate  (intracellular)
   Genes: BPAA_023
   KEGG R00342

5. 3-Phospho-D-glycerate:NAD+ 2-oxidoreductase, EC 1.1.1.95
   H(+) + NADH(2-) + 3-phospho-hydroxypyruvate ⇌ 3-phospho-D-glycerate + NAD(+)  (intracellular)
   Genes: BPAA_361
   KEGG R01513

6. 2-Phospho-D-glycerate 2,3-phosphomutase, EC 5.4.2.1, 5.4.2.4
   3-phospho-D-glycerate ⇌ 2-phospho-D-glycerate  (intracellular)
   Genes: BPAA_405
   KEGG R01518

7. 2-phospho-D-glycerate hydro-lyase (phosphoenolpyruvate-forming), EC 4.2.1.11
   H2O + phosphoenolpyruvate ⇌ 2-phospho-D-glycerate  (intracellular)
   Genes: BPAA_373
   KEGG R00658

8. 3-Phosphoserine:2-oxoglutarate aminotransferase, EC 2.6.1.52
   2-oxoglutarate + O-phospho-L-serine ⇌ 3-phospho-hydroxypyruvate + L-glutamate  (intracellular)
   Genes: BPAA_215
   KEGG R04173

9. 5,10-Methylenetetrahydrofolate:glycine hydroxymethyltransferase, EC 2.1.2.1
   (6R)-5,10-methylenetetrahydrofolate + H2O + glycine ⇌ L-serine + (6S)-5,6,7,8-tetrahydrofolate  (intracellular)
   Genes: BPAA_447
   KEGG R00945

10. phosphate:oxaloacetate carboxy-lyase (adding phosphate;phosphoenolpyruvate-forming), EC 4.1.1.31
   H(+) + oxaloacetate + phosphate ⇌ CO(2) + H2O + phosphoenolpyruvate  (intracellular)
   Genes: BPAA_556
   KEGG R00345

11. pyruvate:ferredoxin 2-oxidoreductase (CoA-acetylating), EC 1.2.7.-, 1.2.7.1
   H(+) + CO(2) + reduced ferredoxin + acetyl-CoA(4-) ⇌ CoA + oxidized ferredoxin + pyruvate  (intracellular)
   Genes: BPAA_197 or BPAA_421 or BPAA_487 or BPAA_535 or BPAA_536
   KEGG R01196

Genes: BPAA_167, BPAA_373, BPAA_405, BPAA_128, BPAA_023, BPAA_361, BPAA_215, BPAA_447, BPAA_197, BPAA_421, BPAA_487, BPAA_535, BPAA_536, BPAA_556

Subsystem: Methane metabolism